Thiamine metabolism in Escherichia coli PA34
Subsystem of AGORA2 Escherichia coli PA34, a genome-scale metabolic model of Escherichia coli PA34, version 2.01. It holds 14 reactions and 14 genes.

1. 4-amino-5-hydroxymethyl-2-methylpyrimidine synthetase
   5-amino-1-(5-phospho-D-ribosyl)imidazole + H2O -> 4-Amino-5-hydroxymethyl-2-methylpyrimidine + glycolaldehyde + 0.5 O2 + phosphate  (cytosol)
   Genes: BD44_RS01740

2. hydroxymethylpyrimidine kinase (ATP), EC 2.7.1.49
   4-Amino-5-hydroxymethyl-2-methylpyrimidine + ATP -> 4-Amino-2-methyl-5-phosphomethylpyrimidine + ADP + H+  (cytosol)
   Genes: BD44_RS11460

3. phosphomethylpyrimidine kinase, EC 2.7.4.7
   4-Amino-2-methyl-5-phosphomethylpyrimidine + ATP -> 2-Methyl-4-amino-5-hydroxymethylpyrimidine diphosphate + ADP  (cytosol)
   Genes: 1005505.3.2887_18.peg

4. thiamine-phosphate diphosphorylase, EC 2.5.1.3
   2-Methyl-4-amino-5-hydroxymethylpyrimidine diphosphate + 4-Methyl-5-(2-phosphoethyl)-thiazole + H+ -> Diphosphate + Thiamin monophosphate  (cytosol)
   Genes: BD44_RS01745

5. Thiamin Phosphatase, EC 3.1.3.1, 3.1.3.100, 3.1.3.2
   H2O + Thiamin monophosphate -> phosphate + Thiamin  (cytosol)

6. thiamine kinase, EC 2.7.1.89
   ATP + Thiamin -> ADP + H+ + Thiamin monophosphate  (cytosol)
   Genes: BD44_RS17720

7. thiamine-phosphate kinase, EC 2.7.4.16
   ATP + Thiamin monophosphate -> ADP + Thiamine diphosphate  (cytosol)
   Genes: BD44_RS22050

8. Thiamine-phosphate diphosphorylase
   2-Methyl-4-amino-5-hydroxymethylpyrimidine diphosphate + 4-Methyl-5-[2-(phosphonooxy)ethyl]-1,3-thiazole-2-carboxylate + 2 H+ <-> CO2 + Diphosphate + Thiamin monophosphate  (cytosol)
   Genes: 1005505.3.5045_5.peg

9. 4-amino-2-methyl-5-phosphomethylpyrimidine synthetase
   5-amino-1-(5-phospho-D-ribosyl)imidazole + H2O + NAD+ -> 4-Amino-2-methyl-5-phosphomethylpyrimidine + 2 Formate + 3 H+ + NADH  (cytosol)

10. 4-amino-2-methyl-5-phosphomethylpyrimidine synthetase
   5-amino-1-(5-phospho-D-ribosyl)imidazole + S-Adenosyl-L-methionine -> 4-Amino-2-methyl-5-phosphomethylpyrimidine + carbon monoxide + 5-Deoxyadenosine + Formate + 2 H+ + L-methionine  (cytosol)
   Genes: 1005505.3.5046_16.peg

11. hydroxyethylthiazole kinase, EC 2.7.1.50
   4-Methyl-5-(2-hydroxyethyl)-thiazole + ATP -> 4-Methyl-5-(2-phosphoethyl)-thiazole + ADP + H+  (cytosol)
   Genes: BD44_RS11455

12. tRNA uracil 4-sulfurtransferase
   Adenylyl-[ThiS protein] + S-sulfanylcysteine-[IscS protein] + NADPH <-> AMP + HS-[IscS protein] + NADP+ + Thiocarboxy-[ThiS protein]  (cytosol)
   Genes: 1005505.3.622_15.peg

13. Thiazole synthase
   1-deoxy-D-xylulose 5-phosphate + Iminoglycine + Thiocarboxy-[ThiS protein] <-> 2-[(2R,5Z)-2-Carboxy-4-methylthiazol-5(2H)-ylidene]ethyl phosphate + 2 H2O + H+ + [ThiS protein]  (cytosol)
   Genes: 1005505.3.5042.peg

14. thiazole phosphate synthesis
   ATP + L-cysteine + 1-deoxy-D-xylulose 5-phosphate + L-tyrosine -> 4-Hydroxy-benzyl alcohol + 4-Methyl-5-(2-phosphoethyl)-thiazole + L-alanine + AMP + CO2 + H2O + H+ + Diphosphate  (cytosol)
   Genes: BD44_RS01750 and unknown gene and BD44_RS01760 and unknown genes and BD44_RS01755

Genes: BD44_RS01740, 1005505.3.5046_16.peg, 1005505.3.5042.peg, BD44_RS11455, BD44_RS11460, 1005505.3.2887_18.peg, 1005505.3.622_15.peg, BD44_RS01750, BD44_RS01760, BD44_RS01755, BD44_RS17720, BD44_RS22050, BD44_RS01745, 1005505.3.5045_5.peg